Cardiolipin Biosynthesis CL(12:0/i-20:0/24:0/i-24:0) (SMP0194809)

Organism: Homo sapiens
Category: Metabolite Pathway / Metabolic

Description:
Cardiolipin (CL) is an important component of the inner mitochondrial membrane where it constitutes about 20% of the total lipid composition. It is essential for the optimal function of numerous enzymes that are involved in mitochondrial energy metabolism (Wikipedia). Cardiolipin biosynthesis occurs mainly in the mitochondria, but there also exists an alternative synthesis route for CDP-diacylglycerol that takes place in the endoplasmic reticulum. This second route may supplement this pathway. All membrane-localized enzymes are coloured dark green in the image. First, dihydroxyacetone phosphate (or glycerone phosphate) from glycolysis is used by the cytosolic enzyme glycerol-3-phosphate dehydrogenase [NAD(+)] to synthesize sn-glycerol 3-phosphate. Second, the mitochondrial outer membrane enzyme glycerol-3-phosphate acyltransferase esterifies an acyl-group to the sn-1 position of sn-glycerol 3-phosphate to form 1-acyl-sn-glycerol 3-phosphate (lysophosphatidic acid or LPA). Third, the enzyme 1-acyl-sn-glycerol-3-phosphate acyltransferase converts LPA into phosphatidic acid (PA or 1,2-diacyl-sn-glycerol 3-phosphate) by esterifying an acyl-group to the sn-2 position of the glycerol backbone. PA is then transferred to the inner mitochondrial membrane to continue cardiolipin synthesis. Fourth, magnesium-dependent phosphatidate cytidylyltransferase catalyzes the conversion of PA into CDP-diacylglycerol. Fifth, CDP-diacylglycerol--glycerol-3-phosphate 3-phosphatidyltransferase synthesizes phosphatidylglycerophosphate (PGP). Sixth, phosphatidylglycerophosphatase and protein-tyrosine phosphatase dephosphorylates PGP to form phosphatidylglycerol (PG). Last, cardiolipin synthase catalyzes the synthesis of cardiolipin by transferring a phosphatidyl group from a second CDP-diacylglycerol to PG. It requires a divalent metal cation cofactor.

References:
PMID 16678169, PMID 21173190, PMID 22409430, PMID 18238778, PMID 16460752, PMID 24549054, PMID 7772607, PMID 14702039, PMID 17974005